Pseudomonas_aeruginosa_BLD18_SEED_model (liaochen1988/Source_code_for_Pseudomonas_Metabolomics_Paper): Ubiquinone and other terpenoid-quinone biosynthesis
Organism: Pseudomonas aeruginosa
14 reactions and 18 genes.
The model file names no subsystems; reactions are grouped by the subsystem or pathway that their identifiers have in BiGG, VMH, KEGG or MetaCyc, so a group may be only a fragment of its pathway.

1. L-Tyrosine:2-oxoglutarate aminotransferase, EC 2.6.1.1, 2.6.1.5, 2.6.1.57
   2-Oxoglutarate + L-Tyrosine <=> L-Glutamate + p-hydroxyphenylpyruvate  (cytosol_0)
   Genes: (fig|287.6643.peg.6477 or fig|287.6643.peg.315 or fig|287.6643.peg.4907 or fig|287.6643.peg.5900 or fig|287.6643.peg.3517 or fig|287.6643.peg.857) or fig|287.6643.peg.1967 or (fig|287.6643.peg.5328 and fig|287.6643.peg.1948)

2. 4 Hydroxyphenylpyruvate oxygen oxidoreductase hydroxylating decarboxylating, EC 1.13.11.27
   O2 + p-hydroxyphenylpyruvate <=> CO2 + Homogentisate  (cytosol_0)
   Genes: (fig|287.6643.peg.4912 or fig|287.6643.peg.266) or (fig|287.6643.peg.4912 or fig|287.6643.peg.266)

3. chorismate pyruvate-lyase (4-hydroxybenzoate-forming), EC 4.1.3.40
   Chorismate => Pyruvate + 4-Hydroxybenzoate  (cytosol_0)
   Genes: fig|287.6643.peg.6401

4. solanesyl-diphosphate:4-hydroxybenzoate nonaprenyltransferase, EC 2.5.1.39
   4-Hydroxybenzoate + Solanesyl diphosphate <=> PPi + H+ + Nonaprenyl-4-hydroxybenzoate  (cytosol_0)
   Genes: fig|287.6643.peg.6402

5. all trans octaprenyl diphosphate 4 hydroxybenzoate 3 octaprenyltransferase, EC 2.5.1.-, 2.5.1.39
   4-Hydroxybenzoate + Farnesylfarnesylgeraniol => PPi + H+ + 3-Octaprenyl-4-hydroxybenzoate  (cytosol_0)
   Genes: fig|287.6643.peg.6402

6. 3 octaprenyl 4 hydroxybenzoate carboxy lyase, EC 4.1.1.-
   H+ + 3-Octaprenyl-4-hydroxybenzoate => CO2 + 2-Octaprenylphenol  (cytosol_0)
   Genes: fig|287.6643.peg.6245

7. Chorismate hydroxymutase, EC 5.4.4.2, 5.4.99.6
   Chorismate <=> Isochorismate  (cytosol_0)
   Genes: fig|287.6643.peg.789 or fig|287.6643.peg.789 or fig|287.6643.peg.789

8. 1R 6R 6 hydroxy 2 succinylcyclohexa 2 4 diene 1 carboxylate hydrolyase 2 succinylbenzoate forming, EC 4.2.1.113
   SHCHC => H2O + Succinylbenzoate  (cytosol_0)
   Genes: fig|287.6643.peg.4986

9. O-Succinylbenzoate:CoA ligase (AMP-forming), EC 6.2.1.26
   Succinylbenzoate + ATP + CoA => Succinylbenzoyl-CoA + H+ + AMP + PPi  (cytosol_0)
   Genes: unknown gene

10. 4 2 carboxyphenyl 4 oxobutanoyl CoA dehydratase cyclizing, EC 4.1.3.36
   H+ + Succinylbenzoyl-CoA => H2O + 1,4-Dihydroxy-2-naphthoyl-CoA  (cytosol_0)
   Genes: fig|287.6643.peg.3610

11. S adenosyl L methionine 3 all trans octaprenylbenzene 1 2 diol 2 O methyltransferase, EC 2.1.1.222
   S-Adenosyl-L-methionine + 2-Octaprenyl-6-hydroxyphenol <=> S-Adenosyl-homocysteine + H+ + 2-Octaprenyl-6-methoxyphenol  (cytosol_0)
   Genes: fig|287.6643.peg.1942

12. 3-demethylubiquinone-9 3-o-methyltransferase, EC 2.1.1.64
   S-Adenosyl-L-methionine + 2-Octaprenyl-3-methyl-5-hydroxy-6-methoxy-1,4-benzoquinone <=> S-Adenosyl-homocysteine + H+ + Ubiquinone-8  (cytosol_0)
   Genes: fig|287.6643.peg.1942

13. rxn03397_c0, EC 2.1.1.201
   S-Adenosyl-L-methionine + 2-Octaprenyl-6-methoxy-1,4-benzoquinone => H+ + 2-Octaprenyl-3-methyl-6-methoxy-1,4-benzoquinone + S-Adenosyl-homocysteine  (cytosol_0)
   Genes: unknown gene

14. 2 Octaprenyl 3 methyl 6 methoxy 1 4 benzoquinone NADPH2 oxygen oxidoreductase, EC 1.14.13.-
   O2 + 2-Octaprenyl-3-methyl-6-methoxy-1,4-benzoquinone + NADPH + H+ => H2O + 2-Octaprenyl-3-methyl-5-hydroxy-6-methoxy-1,4-benzoquinone + NADP  (cytosol_0)
   Genes: unknown gene